Cardiolipin Biosynthesis CL(a-13:0/17:0/20:0/i-21:0) (SMP0224276)

Organism: Homo sapiens
Category: Metabolite Pathway / Metabolic

Description
Cardiolipin (CL) is an important component of the inner mitochondrial membrane where it constitutes about 20% of the total lipid composition. It is essential for the optimal function of numerous enzymes that are involved in mitochondrial energy metabolism (Wikipedia). Cardiolipin biosynthesis occurs mainly in the mitochondria, but there also exists an alternative synthesis route for CDP-diacylglycerol that takes place in the endoplasmic reticulum. This second route may supplement this pathway. All membrane-localized enzymes are coloured dark green in the image. First, dihydroxyacetone phosphate (or glycerone phosphate) from glycolysis is used by the cytosolic enzyme glycerol-3-phosphate dehydrogenase [NAD(+)] to synthesize sn-glycerol 3-phosphate. Second, the mitochondrial outer membrane enzyme glycerol-3-phosphate acyltransferase esterifies an acyl-group to the sn-1 position of sn-glycerol 3-phosphate to form 1-acyl-sn-glycerol 3-phosphate (lysophosphatidic acid or LPA). Third, the enzyme 1-acyl-sn-glycerol-3-phosphate acyltransferase converts LPA into phosphatidic acid (PA or 1,2-diacyl-sn-glycerol 3-phosphate) by esterifying an acyl-group to the sn-2 position of the glycerol backbone. PA is then transferred to the inner mitochondrial membrane to continue cardiolipin synthesis. Fourth, magnesium-dependent phosphatidate cytidylyltransferase catalyzes the conversion of PA into CDP-diacylglycerol. Fifth, CDP-diacylglycerol--glycerol-3-phosphate 3-phosphatidyltransferase synthesizes phosphatidylglycerophosphate (PGP). Sixth, phosphatidylglycerophosphatase and protein-tyrosine phosphatase dephosphorylates PGP to form phosphatidylglycerol (PG). Last, cardiolipin synthase catalyzes the synthesis of cardiolipin by transferring a phosphatidyl group from a second CDP-diacylglycerol to PG. It requires a divalent metal cation cofactor.

References
PMID 16678169, PMID 21173190, PMID 22409430, PMID 16460752, PMID 24549054, PMID 7772607, PMID 14702039, PMID 17974005